One subsystem of bin2.mdl (vicru93/Community-scale-metabolic-modelling-in-AD), a genome-scale metabolic model of an organism or community that the file does not name: 10 reactions and 51 genes.
The model file names no subsystems; reactions are grouped by the subsystem or pathway that their identifiers have in BiGG, VMH, KEGG or MetaCyc, so a group may be only a fragment of its pathway.

1. L-Aspartate:ammonia ligase (AMP-forming), EC 6.3.1.1, 6.3.5.4
   ATP + NH3 + L-Aspartate -> PPi + AMP + 2 H+ + L-Asparagine  (cytosol)
   Genes: bin2_IDBA_re-assembly_contigs.fa_assembly.RAST.CDS.2676_mRNA and bin2_IDBA_re-assembly_contigs.fa_assembly.RAST.CDS.2676
   Rhea 11373, 11375; KEGG R00483; MetaNetX MNXR96060

2. Carbon-dioxide:ammonia ligase (ADP-forming,carbamate-phosphorylating), EC 6.3.4.16
   H2O + 2 ATP + CO2 + NH3 -> 2 ADP + Phosphate + 3 H+ + Carbamoylphosphate  (cytosol)
   Genes: bin2_IDBA_re-assembly_contigs.fa_assembly.RAST.CDS.1827_mRNA and bin2_IDBA_re-assembly_contigs.fa_assembly.RAST.CDS.2489_mRNA and bin2_IDBA_re-assembly_contigs.fa_assembly.RAST.CDS.1827 and bin2_IDBA_re-assembly_contigs.fa_assembly.RAST.CDS.2489
   Rhea 10627; KEGG R00149; MetaNetX MNXR96884

3. L-Alanine:NAD+ oxidoreductase (deaminating), EC 1.4.1.1
   H2O + NAD + L-Alanine <-> NADH + NH3 + Pyruvate + H+  (cytosol)
   Genes: bin2_IDBA_re-assembly_contigs.fa_assembly.RAST.CDS.1567 and bin2_IDBA_re-assembly_contigs.fa_assembly.RAST.CDS.1200_mRNA and bin2_IDBA_re-assembly_contigs.fa_assembly.RAST.CDS.796 and bin2_IDBA_re-assembly_contigs.fa_assembly.RAST.CDS.796_mRNA and bin2_IDBA_re-assembly_contigs.fa_assembly.RAST.CDS.1200 and bin2_IDBA_re-assembly_contigs.fa_assembly.RAST.CDS.1567_mRNA
   Rhea 18408; KEGG R00396; MetaNetX MNXR95687

4. L-Citrulline:L-aspartate ligase (AMP-forming), EC 6.3.4.5
   ATP + L-Aspartate + Citrulline -> PPi + AMP + 2 H+ + L-Argininosuccinate  (cytosol)
   Genes: bin2_IDBA_re-assembly_contigs.fa_assembly.RAST.CDS.2303_mRNA and bin2_IDBA_re-assembly_contigs.fa_assembly.RAST.CDS.2832 and bin2_IDBA_re-assembly_contigs.fa_assembly.RAST.CDS.2832_mRNA and bin2_IDBA_re-assembly_contigs.fa_assembly.RAST.CDS.2303
   Rhea 10933, 10935; KEGG R01954; MetaNetX MNXR141914, MNXR95949

5. 2-(Nomega-L-arginino)succinate arginine-lyase (fumarate-forming), EC 4.3.2.1
   L-Argininosuccinate <-> L-Arginine + Fumarate  (cytosol)
   Genes: bin2_IDBA_re-assembly_contigs.fa_assembly.RAST.CDS.2433 and bin2_IDBA_re-assembly_contigs.fa_assembly.RAST.CDS.14 and bin2_IDBA_re-assembly_contigs.fa_assembly.RAST.CDS.2071 and bin2_IDBA_re-assembly_contigs.fa_assembly.RAST.CDS.2071_mRNA and bin2_IDBA_re-assembly_contigs.fa_assembly.RAST.CDS.1657 and bin2_IDBA_re-assembly_contigs.fa_assembly.RAST.CDS.14_mRNA and bin2_IDBA_re-assembly_contigs.fa_assembly.RAST.CDS.2433_mRNA and bin2_IDBA_re-assembly_contigs.fa_assembly.RAST.CDS.1657_mRNA
   Rhea 24023; KEGG R01086; MetaNetX MNXR95948

6. L-glutamine:D-fructose-6-phosphate isomerase (deaminating), EC 2.6.1.16
   L-Glutamine + D-fructose-6-phosphate <-> L-Glutamate + D-Glucosamine phosphate  (cytosol)
   Genes: bin2_IDBA_re-assembly_contigs.fa_assembly.RAST.CDS.2660_mRNA and bin2_IDBA_re-assembly_contigs.fa_assembly.RAST.CDS.2377_mRNA and bin2_IDBA_re-assembly_contigs.fa_assembly.RAST.CDS.2377 and bin2_IDBA_re-assembly_contigs.fa_assembly.RAST.CDS.2660
   Rhea 13240, 13238; KEGG R00768; MetaNetX MNXR138476

7. L-Glutamate:NAD+ oxidoreductase (deaminating), EC 1.4.1.4, 1.4.1.2, 1.4.1.3
   H2O + NAD + L-Glutamate <-> NADH + NH3 + 2-Oxoglutarate + H+  (cytosol)
   Genes: bin2_IDBA_re-assembly_contigs.fa_assembly.RAST.CDS.2299 and bin2_IDBA_re-assembly_contigs.fa_assembly.RAST.CDS.2299_mRNA
   Rhea 15136; KEGG R00243; MetaNetX MNXR100085

8. L-Aspartate:2-oxoglutarate aminotransferase, EC 2.6.1.1
   2-Oxoglutarate + L-Aspartate <-> L-Glutamate + Oxaloacetate  (cytosol)
   Genes: (bin2_IDBA_re-assembly_contigs.fa_assembly.RAST.CDS.1655 and bin2_IDBA_re-assembly_contigs.fa_assembly.RAST.CDS.1084_mRNA and bin2_IDBA_re-assembly_contigs.fa_assembly.RAST.CDS.1084 and bin2_IDBA_re-assembly_contigs.fa_assembly.RAST.CDS.730_mRNA and bin2_IDBA_re-assembly_contigs.fa_assembly.RAST.CDS.13_mRNA and bin2_IDBA_re-assembly_contigs.fa_assembly.RAST.CDS.2236 and bin2_IDBA_re-assembly_contigs.fa_assembly.RAST.CDS.13 and bin2_IDBA_re-assembly_contigs.fa_assembly.RAST.CDS.2141 and bin2_IDBA_re-assembly_contigs.fa_assembly.RAST.CDS.2424 and bin2_IDBA_re-assembly_contigs.fa_assembly.RAST.CDS.2440 and bin2_IDBA_re-assembly_contigs.fa_assembly.RAST.CDS.1964 and bin2_IDBA_re-assembly_contigs.fa_assembly.RAST.CDS.2141_mRNA and bin2_IDBA_re-assembly_contigs.fa_assembly.RAST.CDS.612 and bin2_IDBA_re-assembly_contigs.fa_assembly.RAST.CDS.730 and bin2_IDBA_re-assembly_contigs.fa_assembly.RAST.CDS.2305 and bin2_IDBA_re-assembly_contigs.fa_assembly.RAST.CDS.1655_mRNA) or (bin2_IDBA_re-assembly_contigs.fa_assembly.RAST.CDS.2236 and bin2_IDBA_re-assembly_contigs.fa_assembly.RAST.CDS.2305 and bin2_IDBA_re-assembly_contigs.fa_assembly.RAST.CDS.1964) or (bin2_IDBA_re-assembly_contigs.fa_assembly.RAST.CDS.6_mRNA and bin2_IDBA_re-assembly_contigs.fa_assembly.RAST.CDS.6)
   Rhea 21827; KEGG R00355; MetaNetX MNXR96079

9. L-Glutamate:ammonia ligase (ADP-forming), EC 6.3.1.2
   ATP + NH3 + L-Glutamate -> ADP + Phosphate + L-Glutamine + H+  (cytosol)
   Genes: bin2_IDBA_re-assembly_contigs.fa_assembly.RAST.CDS.1879 and bin2_IDBA_re-assembly_contigs.fa_assembly.RAST.CDS.1879_mRNA
   Rhea 16172; KEGG R00253; MetaNetX MNXR100024

10. L-Glutamine amidohydrolase, EC 3.5.1.2, 3.5.1.38, 6.3.5.4, 6.3.5.5
   H2O + L-Glutamine -> NH3 + L-Glutamate  (cytosol)
   Genes: bin2_IDBA_re-assembly_contigs.fa_assembly.RAST.CDS.1647
   Rhea 15892, 15890; KEGG R00256; MetaNetX MNXR100030

Subsystem: Alanine, aspartate and glutamate metabolism